L_lactis_NZ9000 (DriesClose/Validation-PaRMMoSaHN): purine deoxyribonucleosides degradation II
Organism: an organism or community that the file does not name
13 reactions and 3 genes.

reaction | equation | compartment | EC | gene rule | PMID
rxn01137_c0: Adenosine aminohydrolase | H2O + H+ + Adenosine → NH3 + Inosine | cytosol | 3.5.4.4 | KDHFCO_01595 | -
rxn01358_c0: inosine:phosphate alpha-D-ribosyltransferase | Phosphate + Inosine ⇌ Ribose 1-phosphate + HYXN | cytosol | 2.4.2.1 | KDHFCO_08290 | -
rxn01985_c0: Deoxyinosine:orthophosphate ribosyltransferase | Phosphate + Deoxyinosine ⇌ HYXN + deoxyribose-1-phosphate | cytosol | 2.4.2.2, 2.4.2.4 | KDHFCO_05560 or KDHFCO_08290 | -
rxn01446_c0: Deoxyguanosine:orthophosphate ribosyltransferase | Phosphate + Deoxyguanosine ⇌ Guanine + deoxyribose-1-phosphate | cytosol | 2.4.2.2, 2.4.2.4 | KDHFCO_05560 or KDHFCO_08290 | -
rxn01548_c0: guanosine:phosphate alpha-D-ribosyltransferase | Phosphate + Guanosine ⇌ Ribose 1-phosphate + Guanine | cytosol | 2.4.2.1 | KDHFCO_08290 | -
rxn01138_c0: Adenosine:phosphate alpha-D-ribosyltransferase | Phosphate + Adenosine ⇌ Adenine + Ribose 1-phosphate | cytosol | 2.4.2.1 | KDHFCO_08290 | -
rxn01859_c0: Deoxyadenosine:orthophosphate ribosyltransferase | Phosphate + Deoxyadenosine ⇌ Adenine + deoxyribose-1-phosphate | cytosol | 2.4.2.1 | KDHFCO_08290 | -
rxn01799_c0: deoxyuridine:orthophosphate 2-deoxy-D-ribosyltransferase | Phosphate + Deoxyuridine ⇌ Uracil + deoxyribose-1-phosphate | cytosol | 2.4.2.2, 2.4.2.4 | KDHFCO_05560 or KDHFCO_08290 | -
rxn01684_c0: purine-nucleoside:phosphate ribosyltransferase | Phosphate + Nebularine ⇌ Ribose 1-phosphate + Purine | cytosol | 2.4.2.1 | KDHFCO_08290 | -
rxn01646_c0: N-Ribosylnicotinamide:orthophosphate ribosyltransferase | Phosphate + N-Ribosylnicotinamide → H+ + Ribose 1-phosphate + Nicotinamide | cytosol | 2.4.2.1 | KDHFCO_08290 | -
rxn01647_c0: Nicotinate D-ribonucleoside:orthophosphate ribosyltransferase | Phosphate + Nicotinate D-ribonucleoside → H+ + Ribose 1-phosphate + Niacin | cytosol | 2.4.2.1 | KDHFCO_08290 | -
rxn01649_c0: Xanthosine:orthophosphate ribosyltransferase | Phosphate + Xanthosine → Ribose 1-phosphate + XAN | cytosol | 2.4.2.1 | KDHFCO_08290 | -
rxn01858_c0: Deoxyadenosine aminohydrolase | H2O + H+ + Deoxyadenosine → NH3 + Deoxyinosine | cytosol | 3.5.4.4 | KDHFCO_01595 | -